One subsystem of AGORA2 Enterococcus faecalis T9, a genome-scale metabolic model of Enterococcus faecalis T9, version 2.01: 7 reactions and 8 genes.

- D-Glutamate <-> L-glutamate in the cytosol. glutamate racemase (EC 5.1.1.3), encoded by 1169294.3.1044.peg. MetaNetX MNXR31606.
- 2-Oxoglutarate + L-alanine <-> L-glutamate + Pyruvate in the cytosol. L-Alanine Transaminase (EC 2.6.1.2), encoded by 1169294.3.1232.peg. Rhea 19456; KEGG R00258; MetaNetX MNXR95698.
- ATP + L-glutamate + Ammonium -> ADP + L-glutamine + H+ + phosphate in the cytosol. Glutamine Synthetase (EC 6.3.1.2), encoded by 1169294.3.1942_18.peg. Rhea 16172; KEGG R00253; MetaNetX MNXR100024.
- 2 L-glutamate + NADP+ <-> 2-Oxoglutarate + L-glutamine + H+ + NADPH in the cytosol. L-Glutamate:NADP+ oxidoreductase (transaminating) (EC 1.4.1.13), encoded by (WMU_RS14645 or WMU_RS14745) and unknown gene. MetaNetX MNXR31609.
- L-glutamate + H2O + NADP+ <-> 2-Oxoglutarate + H+ + NADPH + Ammonium in the cytosol. glutamate dehydrogenase (NADP) (EC 1.4.1.4), encoded by 1169294.3.1338_8.peg. MetaNetX MNXR82980.
- 2-Oxoglutarate + L-glutamine + H+ + NADH -> 2 L-glutamate + NAD+ in the cytosol. glutamate synthase (NADH2) (EC 1.4.1.13), encoded by 1169294.3.2179_2.peg or 1169294.3.2200_2.peg. MetaNetX MNXR31608.
- 1-Pyrroline-5-carboxylate + 2 H2O + NAD+ -> L-glutamate + H+ + NADH in the cytosol. 1-pyrroline-5-carboxylate dehydrogenase (EC 1.5.1.12), no gene assigned. MetaNetX MNXR69619.

Subsystem: Glutamate metabolism